One subsystem of AGORA2 Escherichia coli PA41, a genome-scale metabolic model of Escherichia coli PA41, version 2.01: 14 reactions and 15 genes.

reaction | equation | compartment | EC | gene rule | PMID
Erythrose 4-phosphate dehydrogenase | D-Erythrose 4-phosphate + H2O + NAD+ <-> 4-Phospho-D-erythronate + 2 H+ + NADH | cytosol | 1.2.1.72 | (BF00_RS16250 or BF00_RS14275) or BF00_RS07905 | -
Erythronate 4-phosphate (4per) dehydrogenase | 4-Phospho-D-erythronate + NAD+ <-> H+ + NADH + 2-Oxo-3-hydroxy-4-phosphobutanoate | cytosol | 1.1.1.290 | 1005509.3.3047_3.peg | -
O-Phospho-4-hydroxy-L-threonine:2-oxoglutarate aminotransferase | L-glutamate + 2-Oxo-3-hydroxy-4-phosphobutanoate <-> 2-Oxoglutarate + O-Phospho-4-hydroxy-L-threonine | cytosol | 2.6.1.52 | 1005509.3.1103.peg | -
4-Hydroxy-L-threonine synthase | H2O + O-Phospho-4-hydroxy-L-threonine -> 4-Hydroxy-L-threonine + phosphate | cytosol | 4.2.3.1 | BF00_RS00315 | -
NAD-dependent threonine 4-phosphate dehydrogenase | NAD+ + O-Phospho-4-hydroxy-L-threonine <-> 2-Amino-3-oxo-4-phosphonooxybutyrate + H+ + NADH | cytosol | 1.1.1.262 | 1005509.3.120_6.peg | -
4-hydroxythreonine-4-phosphate dehydrogenase | 2-Amino-3-oxo-4-phosphonooxybutyrate + H+ -> 3-Amino-2-oxopropyl phosphate + CO2 | cytosol | 1.1.1.262 | - | -
pyridoxine 5-phosphate synthase | 3-Amino-2-oxopropyl phosphate + 1-deoxy-D-xylulose 5-phosphate -> 2 H2O + H+ + Pyridoxine 5-phosphate + phosphate | cytosol | 2.6.99.2 | 1005509.3.3351.peg | -
Pyridoxine 5-Phosphate Oxidase | O2 + Pyridoxine 5-phosphate -> Hydrogen peroxide + Pyridoxal 5-phosphate | cytosol | 1.4.3.5 | 1005509.3.2191.peg | -
Pyridoxal 5-Phosphate Phosphatase | H2O + Pyridoxal 5-phosphate -> phosphate + Pyridoxal | cytosol | 3.1.3.74 | 1005509.3.907_16.peg | -
Pyridoxal Kinase | ATP + Pyridoxal -> ADP + H+ + Pyridoxal 5-phosphate | cytosol | 2.7.1.35 | 1005509.3.2189_11.peg or 1005509.3.3202_11.peg | -
pyridoxine 5-phosphate oxidase (anaerboic | NAD+ + Pyridoxine 5-phosphate -> H+ + NADH + Pyridoxal 5-phosphate | cytosol | 1.4.3.5 | - | -
Pyridoxamine Kinase | ATP + Pyridoxamine -> ADP + H+ + Pyridoxamine 5-phosphate | cytosol | 2.7.1.35 | BF00_RS10250 or BF00_RS14980 | -
Pyridoxamine 5-Phosphate Oxidase | H2O + O2 + Pyridoxamine 5-phosphate -> Hydrogen peroxide + Ammonium + Pyridoxal 5-phosphate | cytosol | 1.4.3.5 | BF00_RS14970 | -
Pyridoxine Kinase | ATP + Pyridoxine -> ADP + H+ + Pyridoxine 5-phosphate | cytosol | 2.7.1.35 | BF00_RS10250 or BF00_RS14980 | -

Subsystem: Vitamin B6 metabolism